One subsystem of Path2Models BMID000000140592, a genome-scale metabolic model of Roseburia hominis (strain DSM 16839 / NCIMB 14029 / A2-183): 3 reactions and 9 genes.
The model assigns no subsystems; reactions are grouped by the KEGG pathway of their KEGG reaction, so a group may be only a fragment of its pathway. Arrows are two-way because the pipeline did not curate directions.

1. acetyl-CoA:phosphate acetyltransferase, EC 2.3.1.8
   CoA + acetyl phosphate(2-) ⇌ acetyl-CoA(4-) + phosphate  (intracellular)
   Genes: pta [RHOM_14390] or MetaCyc_GHYQ_2921_MONOMER

2. ATP:acetate phosphotransferase, EC 2.7.2.1, 2.7.2.15
   acetyl phosphate(2-) + ADP ⇌ acetate + ATP  (intracellular)
   Genes: RHOM_RS09655 [RHOM_09880] or MetaCyc_GHYQ_2005_MONOMER

3. L-glutamate:NAD+ oxidoreductase (deaminating), EC 1.4.1.2, 1.4.1.3, 1.4.1.4
   H2O + NAD(+) + L-glutamate ⇌ H(+) + NADH(2-) + NH4(+) + 2-oxoglutarate  (intracellular)
   Genes: gdhA [RHOM_14035] or gltA [RHOM_06750] or RHOM_RS09430 [RHOM_09645] or RHOM_RS10630 [RHOM_10930] or MetaCyc_GHYQ_2836_MONOMER

Subsystem: Taurine and hypotaurine metabolism